One subsystem of Lactobacillus plantarum strain CIF17A2 (Tjmoutinho/Lactobacillus), a genome-scale metabolic model of Lactiplantibacillus plantarum: 7 reactions and 5 genes.
The model file names no subsystems; reactions are grouped by the subsystem or pathway that their identifiers have in BiGG, VMH, KEGG or MetaCyc, so a group may be only a fragment of its pathway.

reaction | equation | compartment | EC | gene rule | PMID
UDP-N-acetylmuramoyl-L-alanyl-D-glutamate:L-lysine gamma-ligase (ADP-forming) | ATP + L-Lysine + UDP-N-acetylmuramoyl-L-alanyl-D-glutamate ⇌ ADP + Phosphate + H+ + UDP-N-acetylmuramoyl-L-alanyl-D-glutamyl-L-lysine | cytosol | 6.3.2.7 | 1590_._341_._peg_._1909 | -
Undecaprenyl-diphosphate phosphohydrolase | H2O + Bactoprenyl diphosphate → Phosphate + 2 H+ + Undecaprenylphosphate | cytosol | 3.6.1.27 | 1590_._341_._peg_._62 | -
UDPMurAc(oyl-L-Ala-D-gamma-Glu-L-Lys-D-Ala-D-Ala):undecaprenyl-phosphate phospho-N-acetylmuramoyl-pentapeptide-transferase | Undecaprenylphosphate + UDPMurAc(oyl-L-Ala-D-gamma-Glu-L-Lys-D-Ala-D-Ala) ⇌ UMP + MurAc(oyl-L-Ala-D-gamma-Glu-L-Lys-D-Ala-D-Ala)-diphospho- undecaprenol | cytosol | 2.7.8.13 | 1590_._341_._peg_._1652 | -
UDP-N-acetylmuramoyl-L-alanyl-gamma-D-glutamyl-meso-2,6-diaminopimeloyl-D-alanyl-D-alanine:undecaprenyl-phosphate phospho-N-acetylmuramoyl-pentapeptide-transferase | Undecaprenylphosphate + UDP-N-acetylmuramoyl-L-alanyl-D-glutamyl-6-carboxy-L-lysyl-D-alanyl- D-alanine ⇌ UMP + Undecaprenyl-diphospho-N-acetylmuramoyl-L-alanyl-D-glutamyl-meso-2-6-diaminopimeloyl-D-alanyl-D-alanine | cytosol | 2.7.8.13 | 1590_._341_._peg_._1652 | -
UDP-N-acetyl-D-glucosamine:undecaprenyl-diphospho-N-acetylmuramoyl-L-alanyl-gamma-D-glutamyl-meso-2,6-diaminopimeloyl-D-alanyl-D-alanine 4-beta-N-acetylglucosaminlytransferase | UDP-N-acetylglucosamine + Undecaprenyl-diphospho-N-acetylmuramoyl-L-alanyl-D-glutamyl-meso-2-6-diaminopimeloyl-D-alanyl-D-alanine ⇌ UDP + Undecaprenyl-diphospho-N-acetylmuramoyl--N-acetylglucosamine-L-ala-D-glu-meso-2-6-diaminopimeloyl-D-ala-D-ala | cytosol | 2.4.1.227 | 1590_._341_._peg_._1649 | -
UDP-N-acetyl-D-glucosamine:N-acetyl-alpha-D-muramyl(oyl-L-Ala-gamma-D-Glu-L-Lys-D-Ala-D-Ala)-diphosphoundecaprenol 4-beta-N-acetylglucosaminlytransferase | UDP-N-acetylglucosamine + MurAc(oyl-L-Ala-D-gamma-Glu-L-Lys-D-Ala-D-Ala)-diphospho- undecaprenol ⇌ UDP + Undecaprenyl-diphospho-N-acetylmuramoyl-(N-acetylglucosamine)-L-alanyl-gamma-D-glutamyl-L-lysyl-D-alanyl-D-alanine | cytosol | 2.4.1.227 | 1590_._341_._peg_._1649 | -
Undecaprenyl-diphospho-N-acetylmuramoyl-(N-acetylglucosamine)-L-alanyl-gamma-D-glutamyl-L-lysyl-D-alanyl-D-alanine:ammonia ligase (ADP-forming) | ATP + NH3 + Undecaprenyl-diphospho-N-acetylmuramoyl-(N-acetylglucosamine)-L-alanyl-gamma-D-glutamyl-L-lysyl-D-alanyl-D-alanine → ADP + Phosphate + H+ + Undecaprenyl-diphospho-N-acetylmuramoyl-(N-acetylglucosamine)-L-alanyl-D-isoglutaminyl-L-lysyl-D-alanyl-D-alanine | cytosol | 6.3.5.- | 1590_._341_._peg_._1899 | -

Genes: 1590_._341_._peg_._1649, 1590_._341_._peg_._1652, 1590_._341_._peg_._1909, 1590_._341_._peg_._1899, 1590_._341_._peg_._62

Subsystem: Peptidoglycan biosynthesis